One subsystem of AGORA2 Photobacterium damselae Phdp Wu 1, a genome-scale metabolic model of Photobacterium damselae Phdp Wu 1, version 2.01: 24 reactions and 25 genes.
Reactions are grouped by the subsystem they have in other AGORA2 strains.

1. (R)-2,3-Dihydroxy-3-methylpentanoate:NADP+ oxidoreductase, EC 1.1.1.86
   (R)-2,3-Dihydroxy-3-methylpentanoate + NADP+ <=> (R)-3-Hydroxy-3-methyl-2-oxopentanoate + H+ + NADPH  (cytoplasm)
   Genes: BST98_RS00160

2. (S)-2-Aceto-2-hydroxybutanoate isomerase, EC 1.1.1.86, 5.4.99.3
   (S)-2-Aceto-2-hydroxybutanoate <=> (R)-3-Hydroxy-3-methyl-2-oxopentanoate  (cytoplasm)
   Genes: BST98_RS00160

3. dihydroxy-acid dehydratase (2,3-dihydroxy-3-methylbutanoate), EC 4.2.1.9
   (R)-2,3-Dihydroxy-3-methylbutanoate => 3-methyl-2-oxobutanoate + H2O  (cytoplasm)
   Genes: BST98_RS14605

4. 3-methyl-2-oxobutanoate synthase, EC 2.3.3.13, 4.1.3.12
   3-Carboxy-3-hydroxy-4-methylpentanoate + CoA + H+ <=> 3-methyl-2-oxobutanoate + Acetyl-CoA + H2O  (cytoplasm)
   Genes: BST98_RS12750

5. Valine Transaminase, EC 2.6.1.42, 2.6.1.6
   2-Oxoglutarate + L-valine <=> 3-methyl-2-oxobutanoate + L-glutamate  (cytoplasm)
   Genes: BST98_RS14600

6. Valine-pyruvate aminotransferase, reversible, EC 2.6.1.66
   Pyruvate + L-valine <=> 3-methyl-2-oxobutanoate + L-alanine  (cytoplasm)
   Genes: BST98_RS00025

7. Isoleucine Transaminase, EC 2.6.1.42
   2-Oxoglutarate + L-isoleucine <=> 3-methyl-2-oxopentanoate + L-glutamate  (cytoplasm)
   Genes: BST98_RS14600

8. 2-oxoisovalerate dehydrogenase (acylating; 3-methyl-2-oxopentanoate), EC 1.2.1.25
   3-methyl-2-oxopentanoate + CoA + NAD+ => 2-methylbutanoyl-CoA(4-) + CO2 + NADH  (cytoplasm)

9. (S)-2-methylbutanoyl-CoA:oxygen 2,3-oxidoreductase, EC 1.3.8.1
   2 2-methylbutanoyl-CoA(4-) + O2 => 2 2-methylcrotonoyl-CoA(4-) + 2 H2O  (cytoplasm)
   Genes: BST98_RS03355 or BST98_RS06085

10. Leucine Transaminase, EC 2.6.1.42, 2.6.1.6, 2.6.1.67
   2-Oxoglutarate + L-leucine <=> 4-methyl-2-oxopentanoate + L-glutamate  (cytoplasm)
   Genes: BST98_RS14600

11. 2-oxoisovalerate dehydrogenase (acylating; 4-methyl-2-oxopentaoate), EC 1.2.1.25
   4-methyl-2-oxopentanoate + CoA + NAD+ <=> CO2 + Isovaleryl-CoA + NADH  (cytoplasm)

12. Dihydroxy-acid dehydratase (2,3-dihydroxy-3-methylpentanoate), EC 4.2.1.9
   (R)-2,3-Dihydroxy-3-methylpentanoate => 3-methyl-2-oxopentanoate + H2O  (cytoplasm)
   Genes: BST98_RS14605

13. 3 hydroxyisobutyrate dehydrogenase, EC 1.1.1.31
   3-hydroxy-2-methylpropanoate + NAD+ => 2-methyl-3-oxopropanoate + H+ + NADH  (cytoplasm)
   Genes: BST98_RS10345 or BST98_RS00080 or BST98_RS17475

14. 3-isopropylmalate dehydrogenase (EC 1.1.1.85)
   3-Carboxy-2-hydroxy-4-methylpentanoate + NAD+ <=> 3-Carboxy-4-methyl-2-oxopentanoate + H+ + NADH  (cytoplasm)
   Genes: BST98_RS12755

15. 3-isopropylmalate dehydratase, EC 4.2.1.33
   3-Carboxy-2-hydroxy-4-methylpentanoate <=> 2-Isopropylmaleate + H2O  (cytoplasm)
   Genes: BST98_RS18850 or BST98_RS12765 or BST98_RS12760 or BST98_RS18845 or ((BST98_RS12760 or BST98_RS18845) and (BST98_RS12765 or BST98_RS18850))

16. 2-isopropylmalate hydratase, EC 4.2.1.33
   2-Isopropylmaleate + H2O <=> 3-Carboxy-3-hydroxy-4-methylpentanoate  (cytoplasm)
   Genes: BST98_RS18850 or BST98_RS12765 or BST98_RS12760 or BST98_RS18845 or ((BST98_RS18845 or BST98_RS12760) and (BST98_RS12765 or BST98_RS18850))

17. ketol-acid reductoisomerase (2,3-dihydroxy-3-methylbutanoate), EC 1.1.1.86
   (R)-2,3-Dihydroxy-3-methylbutanoate + NADP+ <=> (S)-2-Acetolactate + H+ + NADPH  (cytoplasm)
   Genes: BST98_RS00160

18. 2-Acetolactate pyruvate-lyase (carboxylating), EC 2.2.1.6
   (S)-2-Acetolactate + Thiamine diphosphate <=> Hydroxy ethyl Thiamin diphosphate + Pyruvate  (cytoplasm)
   Genes: ((BST98_RS14595 or BST98_RS12730) and (BST98_RS14590 or BST98_RS12735)) or BST98_RS09040

19. (S)-2-Aceto-2-hydroxybutanoate pyruvate-lyase (carboxylating), EC 2.2.1.6
   2-Oxobutanoate + Hydroxy ethyl Thiamin diphosphate <=> (S)-2-Aceto-2-hydroxybutanoate + Thiamine diphosphate  (cytoplasm)
   Genes: (BST98_RS14595 or BST98_RS12730) and (BST98_RS12735 or BST98_RS14590)

20. pyruvatethiamin diphosphate acetaldehydetransferase, EC 2.2.1.6
   H+ + Pyruvate + Thiamine diphosphate => CO2 + Hydroxy ethyl Thiamin diphosphate  (cytoplasm)
   Genes: ((BST98_RS14590 or BST98_RS12735) and (BST98_RS12730 or BST98_RS14595)) or BST98_RS09040 or BST98_RS01985

21. Lipoamide synthase, EC 1.2.4.1
   S-Acetyldihydrolipoamide + Thiamine diphosphate => Hydroxy ethyl Thiamin diphosphate + lipoamide  (cytoplasm)
   Genes: BST98_RS01985

22. (S)-2-Acetolactate isomerase, EC 5.4.99.3, 1.1.1.86
   (S)-2-Acetolactate <=> 2-Oxo-3-hydroxyisovalerate  (cytoplasm)
   Genes: BST98_RS00160

23. ketol-acid reductoisomerase (2,3-dihydroxy-3-methylbutanoate), EC 1.1.1.86
   (R)-2,3-Dihydroxy-3-methylbutanoate + NADP+ <=> 2-Oxo-3-hydroxyisovalerate + H+ + NADPH  (cytoplasm)
   Genes: BST98_RS00160

24. 2-Methylacetyl-CoA thiolase, EC 2.3.1.16
   2-methylacetoacetyl-CoA(4-) + CoA => Acetyl-CoA + Propanoyl-CoA  (cytoplasm)
   Genes: BST98_RS17470 or BST98_RS10350 or BST98_RS09480 or BST98_RS00075

Genes: BST98_RS00160, BST98_RS12750, BST98_RS14595, BST98_RS12730, BST98_RS12735, BST98_RS14590, BST98_RS09040, BST98_RS01985, BST98_RS03355, BST98_RS06085, BST98_RS14605, BST98_RS10345, BST98_RS00080, BST98_RS17475, BST98_RS14600, BST98_RS12755, BST98_RS18850, BST98_RS12765, BST98_RS12760, BST98_RS18845, BST98_RS17470, BST98_RS10350, BST98_RS09480, BST98_RS00075, BST98_RS00025

Subsystem: Valine, leucine, and isoleucine metabolism